One subsystem of panAcinetobacter_johnsonii (opencobra/cobratoolbox), a genome-scale metabolic model of an organism or community that the file does not name: 25 reactions and 21 genes.

1. R07384
   CMP + 2 H+ + Plasmenylethanolamine <-> 1-Alkenyl-2-acylglycerol + CDP-ethanolamine(1-)  (cytosol)
   Genes: g.2448.peg.1278

2. Ethanolamine ammonia-lyase, EC 4.3.1.7
   Ethanolamine -> Acetaldehyde + Ammonium  (cytosol)
   Genes: g.2448.peg.1976 or g.2448.peg.1867 or g.2448.peg.2915

3. Ethanolamine phosphorylase
   Ethanolamine + phosphate -> (2-Aminoethyl)phosphonate + Hydrogen peroxide  (cytosol)
   Genes: g.2448.peg.82

4. glucosamine-1-phosphate N-acetyltransferase, EC 2.3.1.157, 2.3.1.4
   Acetyl-CoA + D-Glucosamine 1-phosphate -> N-Acetyl-D-glucosamine 1-phosphate + CoA + H+  (cytosol)
   Genes: 575586.4.peg.2791

5. glutamine synthetase (uaaAgld), EC 6.3.1.2
   ATP + Ammonium + Undecaprenyl-diphospho-N-acetylmuramoyl-(N-acetylglucosamine)-L-alanyl-D-glutamyl-L-lysyl-D-alanyl-D-alanine -> ADP + H+ + phosphate + Undecaprenyl-diphospho-N-acetylmuramoyl-(N-acetylglucosamine)-L-alanyl-D-glutaminyl-L-lysyl-D-alanyl-D-alanine  (cytosol)
   Genes: g.2448.peg.715

6. Hexadecanoyl(palmitoyl)-glycerol-3-phosphate O-acyltransferase
   Glycerol 3-phosphate + fa6coa,Iso-C16:0 CoA Isohexadecanoyl-CoA <-> 1-hexadecanoyl-sn-glycerol 3-phosphate + CoA  (cytosol)
   Genes: g.2448.peg.1327

7. phosphoglucosamine mutase, EC 5.4.2.10
   D-Glucosamine 1-phosphate <-> D-Glucosamine 6-phosphate  (cytosol)
   Genes: 575586.4.peg.2573

8. Stearoyl-glycerol-3-phosphate O-acyltransferase
   Glycerol 3-phosphate + Stearoyl-CoA (n-C18:0CoA) -> 1-octadecanoyl-sn-glycerol 3-phosphate + CoA  (cytosol)
   Genes: g.2448.peg.1327

9. Tetradecanoyl-CoA(myristoyl)-glycerol-3-phosphate O-acyltransferase
   Glycerol 3-phosphate + Tetradecanoyl-CoA (n-C14:0CoA) <-> 1-tetradecanoyl-sn-glycerol 3-phosphate + CoA  (cytosol)
   Genes: g.2448.peg.1327

10. DTDP-4-Dehydrorhamnose 3, 5-Epimerase, EC 5.1.3.13
   dTDP-4-dehydro-6-deoxy-alpha-D-glucose(2-) -> dTDP-4-dehydro-6-deoxy-L-mannose(2-)  (cytosol)
   Genes: unknown gene

11. UDP-N-acetylenolpyruvoylglucosamine reductase, EC 1.3.1.98
   H+ + NADPH + UDP-N-acetyl-3-O-(1-carboxyvinyl)-D-glucosamine -> NADP+ + UDP-N-acetylmuramate  (cytosol)
   Genes: g.2448.peg.1028

12. UDP-N-acetylmuramoyl-L-alanine synthetase, EC 6.3.2.8
   L-alanine + ATP + UDP-N-acetylmuramate -> ADP + H+ + phosphate + UDP-N-acetylmuramoyl-L-alanine  (cytosol)
   Genes: g.2448.peg.1288

13. UDP-N-acetylmuramoyl-L-alanyl-D-glutamate synthetase, EC 6.3.2.9
   ATP + D-Glutamate + UDP-N-acetylmuramoyl-L-alanine -> ADP + H+ + phosphate + UDP-N-acetylmuramoyl-L-alanyl-D-glutamate  (cytosol)
   Genes: g.2448.peg.425

14. UDP-N-acetylmuramoyl-L-alanyl-D-glutamyl-meso-2,6-diaminopimelate synthetase, EC 6.3.2.13
   meso-2,6-Diaminoheptanedioate + ATP + UDP-N-acetylmuramoyl-L-alanyl-D-glutamate -> ADP + H+ + phosphate + UDP-N-acetylmuramoyl-L-alanyl-D-gamma-glutamyl-meso-2,6-diaminopimelate  (cytosol)
   Genes: g.2448.peg.1035

15. UDP-N-acetylmuramoyl-L-alanyl-D-glutamyl-meso-2,6-diaminopimeloyl-D-alanyl-D-alanine synthetase, EC 6.3.2.10
   D-Alanyl-D-alanine + ATP + UDP-N-acetylmuramoyl-L-alanyl-D-gamma-glutamyl-meso-2,6-diaminopimelate -> ADP + H+ + phosphate + UDP-N-acetylmuramoyl-L-alanyl-D-glutamyl-meso-2,6-diaminopimeloyl-D-alanyl-D-alanine  (cytosol)
   Genes: g.2448.peg.1193

16. phospho-N-acetylmuramoyl-pentapeptide-transferase (meso-2,6-diaminopimelate), EC 2.7.8.13
   Undecaprenyl phosphate + UDP-N-acetylmuramoyl-L-alanyl-D-glutamyl-meso-2,6-diaminopimeloyl-D-alanyl-D-alanine -> Undecaprenyl-diphospho-N-acetylmuramoyl-L-alanyl-D-glutamyl-meso-2,6-diaminopimeloyl-D-alanyl-D-alanine + UMP  (cytosol)
   Genes: g.2448.peg.1278

17. UDP-N-acetylglucosamine-N-acetylmuramyl-(pentapeptide)pyrophosphoryl-undecaprenol N-acetylglucosamine transferase, EC 2.4.1.227
   UDP-N-acetyl-alpha-D-glucosamine(2-) + Undecaprenyl-diphospho-N-acetylmuramoyl-L-alanyl-D-glutamyl-meso-2,6-diaminopimeloyl-D-alanyl-D-alanine -> H+ + Undecaprenyl-diphospho-N-acetylmuramoyl-(N-acetylglucosamine)-L-ala-D-glu-meso-2,6-diaminopimeloyl-D-ala-D-ala + UDP  (cytosol)
   Genes: g.2448.peg.1218

18. glutamine synthetase (uaagmda), EC 6.3.1.2
   ATP + Ammonium + Undecaprenyl-diphospho-N-acetylmuramoyl-(N-acetylglucosamine)-L-ala-D-glu-meso-2,6-diaminopimeloyl-D-ala-D-ala -> ADP + H+ + phosphate + Undecaprenyl-diphospho-N-acetylmuramoyl-(N-acetylglucosamine)-L-alanyl-D-glutaminyl-meso-2,6-diaminopimeloyl-D-alanyl-D-alanine  (cytosol)
   Genes: g.2448.peg.715

19. Peptidoglycan subunit synthesis
   Peptidoglycan polymer (n-1 subunits) + H+ + Undecaprenyl-diphospho-N-acetylmuramoyl-(N-acetylglucosamine)-L-ala-D-glu-meso-2,6-diaminopimeloyl-D-ala-D-ala -> Peptidoglycan polymer (n subunits) + CO2 + Undecaprenyl diphosphate  (cytosol)
   Genes: g.2448.peg.1499 or g.2448.peg.714

20. undecaprenyl-diphosphatase
   H2O + Undecaprenyl diphosphate -> H+ + phosphate + Undecaprenyl phosphate  (cytosol)
   Genes: g.2448.peg.812 or g.2448.peg.3160

21. phospho-N-acetylmuramoyl-pentapeptide-transferase (gamma-glutamate), EC 2.7.8.13
   UDP-N-acetylmuramoyl-L-alanyl-gamma-D-glutamyl-L-lysyl-D-alanyl-D-alanine + Undecaprenyl phosphate -> Undecaprenyl-diphospho-N-acetylmuramoyl-L-alanyl-gamma-D-glutamyl-L-lysyl-D-alanyl-D-alanine + UMP  (cytosol)
   Genes: g.2448.peg.1278

22. UDP-N-acetylglucosamine-N-acetylmuramyl-(pentapeptide)pyrophosphoryl-undecaprenol N-acetylglucosamine transferase, EC 2.4.1.227
   Undecaprenyl-diphospho-N-acetylmuramoyl-L-alanyl-gamma-D-glutamyl-L-lysyl-D-alanyl-D-alanine + UDP-N-acetyl-alpha-D-glucosamine(2-) -> H+ + Undecaprenyl-diphospho-N-acetylmuramoyl-(N-acetylglucosamine)-L-alanyl-gamma-D-glutamyl-L-lysyl-D-alanyl-D-alanine + UDP  (cytosol)
   Genes: g.2448.peg.1218

23. glutamine synthetase (uaaGgla), EC 6.3.1.2, 6.3.5.-
   ATP + Ammonium + Undecaprenyl-diphospho-N-acetylmuramoyl-(N-acetylglucosamine)-L-alanyl-gamma-D-glutamyl-L-lysyl-D-alanyl-D-alanine -> ADP + H+ + phosphate + Undecaprenyl-diphospho-N-acetylmuramoyl-(N-acetylglucosamine)-L-alanyl-D-isoglutaminyl-L-lysyl-D-alanyl-D-alanine  (cytosol)
   Genes: g.2448.peg.715

24. Undecaprenyl diphosphate synthase, EC 2.5.1, 2.5.1.31, 2.5.1.
   Farnesyl diphosphate + 8 Isopentenyl diphosphate -> 8 Diphosphate + Undecaprenyl diphosphate  (cytosol)
   Genes: g.2448.peg.1673

25. URFGTT, EC 2.1.1.163, 2.1.1.201
   2-Octaprenyl-6-methoxy-1,4-benzoquinone + S-Adenosyl-L-methionine -> 2-Octaprenyl-3-methyl-6-methoxy-1,4-benzoquinone + S-Adenosyl-L-homocysteine + H+  (cytosol)
   Genes: g.2448.peg.687

Subsystem: Cell wall biosynthesis